AGORA2 Lactobacillus iners LactinV 11V1 d: Propanoate metabolism
Organism: Lactobacillus iners LactinV 11V1 d
5 reactions and 12 genes.
Reactions are grouped by the subsystem they have in other AGORA2 strains.

1. 2-Hydroxybutyrate:NAD+ Oxidoreductase, EC 1.1.1.27
   2-Hydroxybutyrate + Nicotinamide adenine dinucleotide <=> 2-Oxobutanoate + proton + Nicotinamide adenine dinucleotide - reduced  (cytoplasm)
   Genes: HMPREF9214_RS03805 or HMPREF9214_RS03330 or WP_006730563.1 or WP_006730593.1

2. Malonyl CoA pyruvate carboxytransferase
   Malonyl-CoA + Pyruvate <=> Acetyl-CoA + Oxaloacetate  (cytoplasm)
   Genes: WP_006730481.1 or HMPREF9214_RS02635

3. S 2 Methyl 3 oxopropanoyl CoA pyruvate carboxyltransferase
   (S)-methylmalonyl-CoA(5-) + Pyruvate <=> Oxaloacetate + Propanoyl-CoA  (cytoplasm)
   Genes: WP_006730481.1 or HMPREF9214_RS02635

4. Phosphate acetyltransferase, EC 2.3.1.8
   hydrogenphosphate + Propanoyl-CoA => Coenzyme A + Propanoyl phosphate  (cytoplasm)
   Genes: HMPREF9214_RS04190 or WP_006730684.1

5. Propionate kinase, EC 2.7.2.1
   ADP + Propanoyl phosphate <=> ATP + Propionate  (cytoplasm)
   Genes: WP_006730664.1 or HMPREF9214_RS04010 or WP_006730693.1 or HMPREF9214_RS04245

Genes: HMPREF9214_RS03805, HMPREF9214_RS03330, WP_006730563.1, WP_006730593.1, WP_006730481.1, HMPREF9214_RS02635, WP_006730664.1, HMPREF9214_RS04010, WP_006730693.1, HMPREF9214_RS04245, HMPREF9214_RS04190, WP_006730684.1